A KEGG organism pathway
Organism: Escherichia coli LF82 (Prokaryotes > Bacteria > Enterobacteria > Escherichia) (part 2 of 2)
The steps and any description are KEGG's general ones. This genome's genes are matched to them by orthology.

Reaction sequence 10:
3. 2-Oxo-3-hydroxy-4-phosphobutanoate <=> O-Phospho-4-hydroxy-L-threonine. O-Phospho-4-hydroxy-L-threonine + 2-Oxoglutarate <=> 2-Oxo-3-hydroxy-4-phosphobutanoate + L-Glutamate (R05085, EC 2.6.1.52). Catalysed by phosphoserine aminotransferase: serC (LF82_2117).
4. O-Phospho-4-hydroxy-L-threonine => 2-Amino-3-oxo-4-phosphonooxybutyrate. O-Phospho-4-hydroxy-L-threonine + NAD+ <=> 2-Amino-3-oxo-4-phosphonooxybutyrate + NADH + H+ (R05681, EC 1.1.1.262). Catalysed by 4-hydroxythreonine-4-phosphate dehydrogenase: pdxA (LF82_1605).
5. 2-Amino-3-oxo-4-phosphonooxybutyrate => 3-Amino-2-oxopropyl phosphate. 2-Amino-3-oxo-4-phosphonooxybutyrate <=> 3-Amino-2-oxopropyl phosphate + CO2 (R07406, EC 1.1.1.262). Catalysed by 4-hydroxythreonine-4-phosphate dehydrogenase: pdxA.
6. 3-Amino-2-oxopropyl phosphate => Pyridoxine phosphate. 3-Amino-2-oxopropyl phosphate + 1-Deoxy-D-xylulose 5-phosphate <=> Pyridoxine phosphate + Orthophosphate + 2 H2O (R05838, EC 2.6.99.2). Catalysed by pyridoxine 5-phosphate synthase: pdxJ (LF82_1608).
7. Pyridoxine phosphate => Pyridoxal phosphate. Pyridoxine phosphate + Oxygen <=> Hydrogen peroxide + Pyridoxal phosphate (R00278, EC 1.4.3.5). Catalysed by pyridoxamine 5'-phosphate oxidase: pdxH (LF82_1607).

Reaction sequence 11:
1. L-Glutamine => Carbamoyl phosphate. 2 ATP + L-Glutamine + HCO3- + H2O <=> 2 ADP + Orthophosphate + L-Glutamate + Carbamoyl phosphate (R00575, EC 6.3.5.5). Catalysed by carbamoyl-phosphate synthase large subunit: carB (LF82_0266); carbamoyl-phosphate synthase small subunit: carA (LF82_0265).
2. Carbamoyl phosphate => N-Carbamoyl-L-aspartate. Carbamoyl phosphate + L-Aspartate <=> Orthophosphate + N-Carbamoyl-L-aspartate (R01397, EC 2.1.3.2). Catalysed by aspartate carbamoyltransferase catalytic subunit: pyrB (LF82_1791); aspartate carbamoyltransferase regulatory subunit: pyri (LF82_1798).
3. N-Carbamoyl-L-aspartate => (S)-Dihydroorotate. (S)-Dihydroorotate + H2O <=> N-Carbamoyl-L-aspartate (R01993, EC 3.5.2.3). Catalysed by dihydroorotase: pyrC (LF82_1792).
4. (S)-Dihydroorotate => Orotate. (S)-Dihydroorotate + Quinone <=> Orotate + Hydroquinone (R01868, EC 1.3.5.2). Catalysed by dihydroorotate dehydrogenase: pyrD (LF82_1793).
5. Orotate + 5-Phospho-alpha-D-ribose 1-diphosphate => Orotidine 5'-phosphate. Orotidine 5'-phosphate + Diphosphate <=> Orotate + 5-Phospho-alpha-D-ribose 1-diphosphate (R01870, EC 2.4.2.10). Catalysed by orotate phosphoribosyltransferase: pyrE (LF82_1794).
6. Orotidine 5'-phosphate => UMP. Orotidine 5'-phosphate <=> UMP + CO2 (R00965, EC 4.1.1.23). Catalysed by orotidine-5'-phosphate decarboxylase: pyrF (LF82_1795).

Reaction sequence 12:
1. UMP <=> UDP. ATP + UMP <=> ADP + UDP (R00158, EC 2.7.4.22). Catalysed by uridylate kinase: pyrH (LF82_1797).
2. UDP <=> UTP. ATP + UDP <=> ADP + UTP (R00156, EC 2.7.4.6). Catalysed by nucleoside-diphosphate kinase: ndk (LF82_1474).
3. UTP => CTP. ATP + UTP + Ammonia <=> ADP + Orthophosphate + CTP (R00571, EC 6.3.4.2). Catalysed by CTP synthase: pyrG (LF82_1796). Alternatively: ATP + UTP + L-Glutamine + H2O <=> ADP + Orthophosphate + CTP + L-Glutamate (R00573, EC 6.3.4.2). Catalysed by CTP synthase: pyrG.
4. CTP <=> CDP. ATP + CDP <=> ADP + CTP (R00570, EC 2.7.4.6). Catalysed by nucleoside-diphosphate kinase: ndk.

Reaction sequence 13:
1. L-Aspartate => Iminoaspartate. L-Aspartate + Oxygen <=> Iminoaspartate + Hydrogen peroxide (R00481, EC 1.4.3.16). Catalysed by L-aspartate oxidase: nadB (LF82_1433).
2. Iminoaspartate => Quinolinate. Quinolinate + 2 H2O + Orthophosphate <=> Iminoaspartate + Glycerone phosphate (R04292, EC 2.5.1.72). Catalysed by quinolinate synthase: nadA (LF82_1432).
3. Quinolinate => Nicotinate D-ribonucleotide. Nicotinate D-ribonucleotide + Diphosphate + CO2 <=> Quinolinate + 5-Phospho-alpha-D-ribose 1-diphosphate (R03348, EC 2.4.2.19). Catalysed by nicotinate-nucleotide pyrophosphorylase (carboxylating): nadC (LF82_1434).
4. Nicotinate D-ribonucleotide => Deamino-NAD+. ATP + Nicotinate D-ribonucleotide <=> Diphosphate + Deamino-NAD+ (R03005, EC 2.7.7.18). Catalysed by nicotinate-nucleotide adenylyltransferase: nadD (LF82_1435).
5. Deamino-NAD+ => NAD+. ATP + Deamino-NAD+ + Ammonia <=> AMP + Diphosphate + NAD+ (R00189, EC 6.3.1.5). Catalysed by NAD+ synthase: nadE (LF82_1436).

Reaction sequence 14:
1. L-Valine <=> 3-Methyl-2-oxobutanoic acid. L-Valine + 2-Oxoglutarate <=> 3-Methyl-2-oxobutanoic acid + L-Glutamate (R01214, EC 2.6.1.42). Catalysed by branched-chain amino acid aminotransferase: ilvE (LF82_1105).
2. 3-Methyl-2-oxobutanoic acid => 2-Dehydropantoate. 5,10-Methylenetetrahydrofolate + 3-Methyl-2-oxobutanoic acid + H2O <=> Tetrahydrofolate + 2-Dehydropantoate (R01226, EC 2.1.2.11). Catalysed by 3-methyl-2-oxobutanoate hydroxymethyltransferase: panB (LF82_1592).
3. 2-Dehydropantoate => (R)-Pantoate. (R)-Pantoate + NADP+ <=> 2-Dehydropantoate + NADPH + H+ (R02472, EC 1.1.1.169). Catalysed by 2-dehydropantoate 2-reductase: panE (LF82_1595).
4. New starting compound: L-Aspartate => beta-Alanine. L-Aspartate <=> beta-Alanine + CO2 (R00489, EC 4.1.1.11). Catalysed by aspartate 1-decarboxylase: panD (LF82_1594).
5. (R)-Pantoate + beta-Alanine => Pantothenate. ATP + (R)-Pantoate + beta-Alanine <=> AMP + Diphosphate + Pantothenate (R02473, EC 6.3.2.1). Catalysed by pantoate--beta-alanine ligase: panC (LF82_1593).

Reaction sequence 15:
1. Pantothenate => D-4'-Phosphopantothenate. ATP + Pantothenate <=> ADP + D-4'-Phosphopantothenate (R03018, EC 2.7.1.33). Catalysed by type I pantothenate kinase: coaA (LF82_0330).
2. D-4'-Phosphopantothenate => (R)-4'-Phosphopantothenoyl-L-cysteine. CTP + D-4'-Phosphopantothenate + L-Cysteine <=> CMP + Diphosphate + (R)-4'-Phosphopantothenoyl-L-cysteine (R04231, EC 6.3.2.5). Catalysed by phosphopantothenoylcysteine decarboxylase / phosphopantothenate---cysteine ligase: dfp (LF82_0470).
3. (R)-4'-Phosphopantothenoyl-L-cysteine => Pantetheine 4'-phosphate. (R)-4'-Phosphopantothenoyl-L-cysteine <=> Pantetheine 4'-phosphate + CO2 (R03269, EC 4.1.1.36). Catalysed by phosphopantothenoylcysteine decarboxylase / phosphopantothenate---cysteine ligase: dfp.
4. Pantetheine 4'-phosphate => Dephospho-CoA. ATP + Pantetheine 4'-phosphate <=> Diphosphate + Dephospho-CoA (R03035, EC 2.7.7.3). Catalysed by pantetheine-phosphate adenylyltransferase: coad (LF82_0331).
5. Dephospho-CoA => CoA. ATP + Dephospho-CoA <=> ADP + CoA (R00130, EC 2.7.1.24). Catalysed by dephospho-CoA kinase: coae (LF82_0332).

Reaction sequence 16:
1. Pimeloyl-[acyl-carrier protein] => 8-Amino-7-oxononanoate. Pimeloyl-[acyl-carrier protein] + L-Alanine <=> 8-Amino-7-oxononanoate + Acyl-carrier protein + CO2 (R10124, EC 2.3.1.47). Catalysed by 8-amino-7-oxononanoate synthase: bioF (LF82_0237), LF82_486.
2. New starting compound: Pimeloyl-CoA => 8-Amino-7-oxononanoate. Pimeloyl-CoA + L-Alanine <=> 8-Amino-7-oxononanoate + CoA + CO2 (R03210, EC 2.3.1.47). Catalysed by 8-amino-7-oxononanoate synthase: bioF, LF82_486.
3. 8-Amino-7-oxononanoate => 7,8-Diaminononanoate. S-Adenosyl-L-methionine + 8-Amino-7-oxononanoate <=> S-Adenosyl-4-methylthio-2-oxobutanoate + 7,8-Diaminononanoate (R03231, EC 2.6.1.62). Catalysed by adenosylmethionine---8-amino-7-oxononanoate aminotransferase: bioA (LF82_0233).
4. 7,8-Diaminononanoate => Dethiobiotin. ATP + 7,8-Diaminononanoate + CO2 <=> ADP + Orthophosphate + Dethiobiotin (R03182, EC 6.3.3.3). Catalysed by dethiobiotin synthetase: bioD (LF82_0236), ynfK (LF82_3575).
5. Dethiobiotin => Biotin. Dethiobiotin + Sulfur donor + 2 S-Adenosyl-L-methionine + 2 e- + 2 H+ <=> Biotin + 2 L-Methionine + 2 5'-Deoxyadenosine (R01078, EC 2.8.1.6). Catalysed by biotin synthase: bioB (LF82_0234).

Reaction sequence 17:
1. GTP => (8S)-3',8-Cyclo-7,8-dihydroguanosine 5'-triphosphate. GTP + S-Adenosyl-L-methionine + Reduced acceptor <=> (8S)-3',8-Cyclo-7,8-dihydroguanosine 5'-triphosphate + 5'-Deoxyadenosine + L-Methionine + Acceptor (R09394, EC 4.1.99.22). Catalysed by GTP 3',8-cyclase: moaA (LF82_1365).
2. (8S)-3',8-Cyclo-7,8-dihydroguanosine 5'-triphosphate => Precursor Z. (8S)-3',8-Cyclo-7,8-dihydroguanosine 5'-triphosphate + H2O <=> Precursor Z + Diphosphate (R11372, EC 4.6.1.17). Catalysed by cyclic pyranopterin monophosphate synthase: moac (LF82_1367).
3. Precursor Z => Molybdopterin. Precursor Z + 2 Thiocarboxy-[sulfur-carrier protein] <=> Molybdopterin + 2 Sulfur-carrier protein (R09395, EC 2.8.1.12). Catalysed by molybdopterin synthase catalytic subunit: moae (LF82_1369).
4. Molybdopterin => Adenylated molybdopterin. ATP + Molybdopterin <=> Diphosphate + Adenylated molybdopterin (R09726, EC 2.7.7.75). Catalysed by molybdopterin adenylyltransferase: moaB (LF82_1366); molybdopterin adenylyltransferase: mog (LF82_1379).
5. Adenylated molybdopterin => Molybdoenzyme molybdenum cofactor. Adenylated molybdopterin + Molybdate <=> Molybdoenzyme molybdenum cofactor + AMP + H2O (R09735, EC 2.10.1.1). Catalysed by molybdopterin molybdotransferase: moeA (LF82_1377).

Reaction sequence 18:
1. IMP => N6-(1,2-Dicarboxyethyl)-AMP. GTP + IMP + L-Aspartate <=> GDP + Orthophosphate + N6-(1,2-Dicarboxyethyl)-AMP (R01135, EC 6.3.4.4). Catalysed by adenylosuccinate synthase: purA (LF82_1773).
2. N6-(1,2-Dicarboxyethyl)-AMP => AMP. N6-(1,2-Dicarboxyethyl)-AMP <=> Fumarate + AMP (R01083, EC 4.3.2.2). Catalysed by adenylosuccinate lyase: purB (LF82_1774).
3. AMP => ADP. ATP + AMP <=> 2 ADP (R00127, EC 2.7.4.3). Catalysed by adenylate kinase: adk (LF82_0040).
4. ADP => ATP. ATP + NDP <=> ADP + Nucleoside triphosphate (R00331, EC 2.7.4.6). Catalysed by nucleoside-diphosphate kinase: ndk.

Reaction sequence 19:
1. Octanoyl-[acp] => [Lipoyl-carrier protein E2]-N6-octanoyl-L-lysine. Octanoyl-[acp] + Lipoyl-carrier protein E2 <=> [Lipoyl-carrier protein E2]-N6-octanoyl-L-lysine + Acyl-carrier protein (R12427, EC 2.3.1.181). Catalysed by lipoyl(octanoyl) transferase: lipB (LF82_1200).
2. [Lipoyl-carrier protein E2]-N6-octanoyl-L-lysine => Enzyme N6-(dihydrolipoyl)lysine. [Lipoyl-carrier protein E2]-N6-octanoyl-L-lysine + [Fe-S] cluster scaffold protein carrying a [4Fe-4S]2+ cluster + 2 S-Adenosyl-L-methionine + 2 Reduced [2Fe-2S] ferredoxin + 8 H+ <=> Enzyme N6-(dihydrolipoyl)lysine + [Fe-S] cluster scaffold protein + 2 Hydrogen sulfide + 4 Fe2+ + 2 L-Methionine + 2 5'-Deoxyadenosine + 2 Oxidized [2Fe-2S] ferredoxin (R12423, EC 2.8.1.8). Catalysed by lipoyl synthase: lipA (LF82_1199).
3. From the substrate of step 1: Octanoyl-[acp] => [Glycine cleavage system H]-N6-octanoyl-L-lysine. Octanoyl-[acp] + Glycine cleavage system H <=> [Glycine cleavage system H]-N6-octanoyl-L-lysine + Acyl-carrier protein (R12428, EC 2.3.1.181). Catalysed by lipoyl(octanoyl) transferase: lipB.
4. [Glycine cleavage system H]-N6-octanoyl-L-lysine => Dihydrolipoylprotein. [Glycine cleavage system H]-N6-octanoyl-L-lysine + [Fe-S] cluster scaffold protein carrying a [4Fe-4S]2+ cluster + 2 S-Adenosyl-L-methionine + 2 Reduced [2Fe-2S] ferredoxin + 8 H+ <=> Dihydrolipoylprotein + [Fe-S] cluster scaffold protein + 2 Hydrogen sulfide + 4 Fe2+ + 2 L-Methionine + 2 5'-Deoxyadenosine + 2 Oxidized [2Fe-2S] ferredoxin (R12424, EC 2.8.1.8). Catalysed by lipoyl synthase: lipA.

Reaction sequence 20:
1. L-Glutamate => gamma-L-Glutamyl-L-cysteine. ATP + L-Glutamate + L-Cysteine <=> ADP + Orthophosphate + gamma-L-Glutamyl-L-cysteine (R00894, EC 6.3.2.2). Catalysed by glutamate---cysteine ligase: gshA (LF82_0930).
2. gamma-L-Glutamyl-L-cysteine => Glutathione. ATP + gamma-L-Glutamyl-L-cysteine + Glycine <=> ADP + Orthophosphate + Glutathione (R00497, EC 6.3.2.3). Catalysed by glutathione synthase: gshB (LF82_0931).

Reaction sequence 21 (genes listed for only part of it):
1. Cob(II)yrinate a,c diamide => Adenosyl cobyrinate a,c diamide. 2 ATP + 2 Cob(II)yrinate a,c diamide + [Reduced NADPH---hemoprotein reductase] <=> 2 Triphosphate + 2 Adenosyl cobyrinate a,c diamide + [Oxidized NADPH---hemoprotein reductase] (R12184, EC 2.5.1.17). Catalysed by cob(I)alamin adenosyltransferase: btuR (LF82_0253).
2. Adenosyl cobyrinate a,c diamide => Adenosyl cobyrinate hexaamide. Reaction R05225. No gene is listed for this step.
3. Adenosyl cobyrinate hexaamide => Adenosyl cobinamide. Reaction R07302. No gene is listed for this step.
4. Adenosyl cobinamide => Adenosyl cobinamide phosphate. Adenosyl cobinamide + ATP <=> Adenosyl cobinamide phosphate + ADP (R05221, EC 2.7.1.156). Catalysed by adenosylcobinamide kinase / adenosylcobinamide-phosphate guanylyltransferase: cobU (LF82_0337). Alternatively: Adenosyl cobinamide + GTP <=> Adenosyl cobinamide phosphate + GDP (R06558, EC 2.7.1.156). Catalysed by adenosylcobinamide kinase / adenosylcobinamide-phosphate guanylyltransferase: cobU.
5. Adenosyl cobinamide phosphate => Adenosine-GDP-cobinamide. Adenosyl cobinamide phosphate + GTP <=> Adenosine-GDP-cobinamide + Diphosphate (R05222, EC 2.7.7.62). Catalysed by adenosylcobinamide kinase / adenosylcobinamide-phosphate guanylyltransferase: cobU.
6. New starting compound: Dimethylbenzimidazole => N1-(5-Phospho-alpha-D-ribosyl)-5,6-dimethylbenzimidazole. Nicotinate D-ribonucleotide + Dimethylbenzimidazole <=> Nicotinate + N1-(5-Phospho-alpha-D-ribosyl)-5,6-dimethylbenzimidazole + H+ (R04148, EC 2.4.2.21). Catalysed by nicotinate-nucleotide--dimethylbenzimidazole phosphoribosyltransferase: cobT (LF82_0336).
7. N1-(5-Phospho-alpha-D-ribosyl)-5,6-dimethylbenzimidazole => alpha-Ribazole. N1-(5-Phospho-alpha-D-ribosyl)-5,6-dimethylbenzimidazole + H2O <=> alpha-Ribazole + Orthophosphate (R04594, EC 3.1.3.73). Catalysed by alpha-ribazole phosphatase: cobC (LF82_0334).
8. Adenosine-GDP-cobinamide + alpha-Ribazole => Cobamide coenzyme. Cobamide coenzyme + GMP <=> Adenosine-GDP-cobinamide + alpha-Ribazole (R05223, EC 2.7.8.26). Catalysed by adenosylcobinamide-GDP ribazoletransferase: cobS (LF82_0335).

Reaction sequence 22 (genes listed for only part of it):
1. Tetrahydrofolate => 5,10-Methylenetetrahydrofolate. 5,10-Methylenetetrahydrofolate + Glycine + H2O <=> Tetrahydrofolate + L-Serine (R00945, EC 2.1.2.1). Catalysed by glycine hydroxymethyltransferase: glyA (LF82_0891).
2. 5,10-Methylenetetrahydrofolate <=> 5,10-Methenyltetrahydrofolate. 5,10-Methylenetetrahydrofolate + NADP+ <=> 5,10-Methenyltetrahydrofolate + NADPH (R01220, EC 1.5.1.5). Catalysed by methylenetetrahydrofolate dehydrogenase (NADP+) / methenyltetrahydrofolate cyclohydrolase: folD (LF82_0724).
3. 5,10-Methenyltetrahydrofolate <=> 10-Formyltetrahydrofolate. 5,10-Methenyltetrahydrofolate + H2O <=> 10-Formyltetrahydrofolate + H+ (R01655, EC 3.5.4.9). Catalysed by methylenetetrahydrofolate dehydrogenase (NADP+) / methenyltetrahydrofolate cyclohydrolase: folD.
4. 10-Formyltetrahydrofolate => Tetrahydrofolate. Reaction R00943. No gene is listed for this step.

Further reactions:
Coproporphyrin III => Fe-coproporphyrin III. Fe-coproporphyrin III + 2 H+ <=> Coproporphyrin III + Fe2+ (R11329, EC 4.99.1.9). Catalysed by protoporphyrin/coproporphyrin ferrochelatase: hemH.
D-Fructose 6-phosphate => D-Mannose 6-phosphate. D-Mannose 6-phosphate <=> D-Fructose 6-phosphate (R00772, EC 5.3.1.8). Catalysed by mannose-6-phosphate isomerase: manA (LF82_1270).
D-Glucose 1-phosphate => UDP-glucose. UTP + D-Glucose 1-phosphate <=> Diphosphate + UDP-glucose (R00289, EC 2.7.7.9). Catalysed by UTP--glucose-1-phosphate uridylyltransferase: galF (LF82_0793), galU (LF82_0800).
UDP-glucose => UDP-glucuronate. UDP-glucose + H2O + 2 NAD+ <=> UDP-glucuronate + 2 NADH + 2 H+ (R00286, EC 1.1.1.22). Catalysed by UDPglucose 6-dehydrogenase: ugd (LF82_2358).
beta-D-Glucuronoside => D-Glucuronate. H2O + beta-D-Glucuronoside <=> D-Glucuronate + Alcohol (R01478, EC 3.2.1.31). Catalysed by beta-glucuronidase: uidA (LF82_2368).
Thiamin monophosphate => Thiamine. Thiamin monophosphate + H2O <=> Thiamine + Orthophosphate (R02135, EC 3.1.3.1). Catalysed by alkaline phosphatase: phoA.
8-Amino-7-(carboxyamino)nonanoate => Dethiobiotin. 8-Amino-7-(carboxyamino)nonanoate + ATP <=> Dethiobiotin + ADP + Orthophosphate (R12934, EC 6.3.3.3). Catalysed by dethiobiotin synthetase: bioD, ynfK.
Chorismate => 4-Amino-4-deoxychorismate. Chorismate + L-Glutamine <=> 4-Amino-4-deoxychorismate + L-Glutamate (R01716, EC 2.6.1.85). Catalysed by para-aminobenzoate synthetase component II: pabA (LF82_1586); para-aminobenzoate synthetase component I: pabB (LF82_1587).
4-Amino-4-deoxychorismate => 4-Aminobenzoate. 4-Amino-4-deoxychorismate <=> 4-Aminobenzoate + Pyruvate (R05553, EC 4.1.3.38). Catalysed by 4-amino-4-deoxychorismate lyase: pabC (LF82_1588).
Phylloquinone => Phylloquinol. Phylloquinone + NADH + H+ <=> Phylloquinol + NAD+ (R03816, EC 1.6.5.2). Catalysed by NAD(P)H dehydrogenase (quinone): wrbA (LF82_2432), LF82_421; NAD(P)H dehydrogenase (quinone): ytfG (LF82_3706).
Heme => Heme O. Heme + H2O + trans,trans-Farnesyl diphosphate <=> Heme O + Diphosphate (R07411, EC 2.5.1.141). Catalysed by heme o synthase: cyoE (LF82_0408).
GTP => 7,8-Dihydroneopterin 3'-triphosphate. GTP + H2O <=> 7,8-Dihydroneopterin 3'-triphosphate + Formate (R00424, EC 3.5.4.16). Catalysed by GTP cyclohydrolase IA: folE.
7,8-Dihydroneopterin 3'-triphosphate => 6-Pyruvoyltetrahydropterin. 7,8-Dihydroneopterin 3'-triphosphate <=> 6-Pyruvoyltetrahydropterin + Triphosphate (R04286, EC 4.2.3.12). Catalysed by 6-pyruvoyltetrahydropterin/6-carboxytetrahydropterin synthase: sscR (LF82_2179).
4-Methyl-5-(2-phosphooxyethyl)thiazole + 4-Amino-5-hydroxymethyl-2-methylpyrimidine diphosphate => Thiamin monophosphate. 4-Amino-5-hydroxymethyl-2-methylpyrimidine diphosphate + 4-Methyl-5-(2-phosphooxyethyl)thiazole <=> Diphosphate + Thiamin monophosphate (R03223, EC 2.5.1.3). Catalysed by thiamine-phosphate pyrophosphorylase: thiE.
Menaquinone => Menaquinol. Menaquinone + H+ + NADH <=> Menaquinol + NAD+ (R02964, EC 1.6.5.2). Catalysed by NAD(P)H dehydrogenase (quinone): wrbA, LF82_421; NAD(P)H dehydrogenase (quinone): ytfG.
NAD+ => NADP+. ATP + NAD+ <=> ADP + NADP+ (R00104, EC 2.7.1.23). Catalysed by NAD+ kinase: nadK (LF82_1437).
Dihydrofolate <=> Folate. Dihydrofolate + NAD+ <=> Folate + NADH + H+ (R02235, EC 1.5.1.3). Catalysed by dihydrofolate reductase: folA.
Folate => Tetrahydrofolate. Tetrahydrofolate + 2 NAD+ <=> Folate + 2 NADH + 2 H+ (R00937, EC 1.5.1.3). Catalysed by dihydrofolate reductase: folA.
Tetrahydrofolate <=> THF-L-glutamate. ATP + Tetrahydrofolate + L-Glutamate <=> ADP + Orthophosphate + THF-L-glutamate (R00942, EC 6.3.2.17). Catalysed by dihydrofolate synthase / folylpolyglutamate synthase: folC.
Folate => Tetrahydrofolate. Tetrahydrofolate + 2 NADP+ <=> Folate + 2 NADPH + 2 H+ (R00940, EC 1.5.1.3). Catalysed by dihydrofolate reductase: folA.
Dihydrofolate <=> Folate. Dihydrofolate + NADP+ <=> Folate + NADPH + H+ (R02236, EC 1.5.1.3). Catalysed by dihydrofolate reductase: folA.
4-Amino-5-hydroxymethyl-2-methylpyrimidine => 4-Amino-2-methyl-5-(phosphooxymethyl)pyrimidine. ATP + 4-Amino-5-hydroxymethyl-2-methylpyrimidine <=> ADP + 4-Amino-2-methyl-5-(phosphooxymethyl)pyrimidine (R03471, EC 2.7.1.49). Catalysed by hydroxymethylpyrimidine/phosphomethylpyrimidine kinase: thiD.
5-(2-Hydroxyethyl)-4-methylthiazole => 4-Methyl-5-(2-phosphooxyethyl)thiazole. ATP + 5-(2-Hydroxyethyl)-4-methylthiazole <=> ADP + 4-Methyl-5-(2-phosphooxyethyl)thiazole (R04448, EC 2.7.1.50). Catalysed by hydroxyethylthiazole kinase: thiM (LF82_2255).
Enzyme N6-(dihydrolipoyl)lysine <=> Enzyme N6-(lipoyl)lysine. Enzyme N6-(dihydrolipoyl)lysine + NAD+ <=> Enzyme N6-(lipoyl)lysine + NADH + H+ (R07618, EC 1.8.1.4). Catalysed by dihydrolipoyl dehydrogenase: lpd (LF82_1218), LF82_642.
Pyridoxal <=> Pyridoxal phosphate. ATP + Pyridoxal <=> ADP + Pyridoxal phosphate (R00174, EC 2.7.1.35). Catalysed by pyridoxine kinase: pdxK (LF82_1609), pdxY (LF82_1610).
L-Methionine => S-Adenosyl-L-methionine. Orthophosphate + Diphosphate + S-Adenosyl-L-methionine <=> ATP + L-Methionine + H2O (R00177, EC 2.5.1.6). Catalysed by S-adenosylmethionine synthetase: metK (LF82_1326).
Nicotinamide => Nicotinate. Nicotinamide + H2O <=> Nicotinate + Ammonia (R01268, EC 3.5.1.19). Catalysed by nicotinamidase/pyrazinamidase: pncA (LF82_1676).
Nicotinate => Nicotinate D-ribonucleotide. Nicotinate D-ribonucleotide + Diphosphate + ADP + Orthophosphate <=> Nicotinate + 5-Phospho-alpha-D-ribose 1-diphosphate + ATP + H2O + H+ (R01724, EC 6.3.4.21). Catalysed by nicotinate phosphoribosyltransferase: pncB (LF82_1677).
Cob(I)alamin => Cobamide coenzyme. ATP + Cob(I)alamin <=> Triphosphate + Cobamide coenzyme (R01492, EC 2.5.1.154, 2.5.1.17). Catalysed by ethanolamine utilization cobalamin adenosyltransferase: eutT (LF82_0596); cob(I)alamin adenosyltransferase: btuR.
Pyridoxine <=> Pyridoxine phosphate. ATP + Pyridoxine <=> ADP + Pyridoxine phosphate (R01909, EC 2.7.1.35). Catalysed by pyridoxine kinase: pdxK, pdxY.
L-Cysteine => [Enzyme]-S-sulfanylcysteine. [Enzyme]-cysteine + L-Cysteine <=> [Enzyme]-S-sulfanylcysteine + L-Alanine (R07460, EC 2.8.1.7). Catalysed by cysteine desulfurase: iscS (LF82_1122).
Octanoic acid => [Lipoyl-carrier protein E2]-N6-octanoyl-L-lysine. ATP + Octanoic acid + Lipoyl-carrier protein E2 <=> [Lipoyl-carrier protein E2]-N6-octanoyl-L-lysine + AMP + Diphosphate (R12429, EC 6.3.1.20). Catalysed by lipoate---protein ligase: lplA (LF82_1219).
7,8-Dihydrobiopterin => Tetrahydrobiopterin. Tetrahydrobiopterin + NADP+ <=> 7,8-Dihydrobiopterin + NADPH + H+ (R11765, EC 1.5.1.3). Catalysed by dihydrofolate reductase: folA.
THF-polyglutamate <=> THF-polyglutamate. ATP + THF-polyglutamate(n) + L-Glutamate <=> ADP + Orthophosphate + THF-polyglutamate(n+1) (R04241, EC 6.3.2.17). Catalysed by dihydrofolate synthase / folylpolyglutamate synthase: folC.

Other genes on the map:
yhbT (LF82_3248): Uncharacterized protein yhbT [K24843]

Name of this pathway: Biosynthesis of cofactors - Escherichia coli LF82
KEGG pathway elf01240

Modules complete in this genome:
Riboflavin biosynthesis, plants and bacteria, GTP => riboflavin/FMN/FAD (M00125)
Tetrahydrofolate biosynthesis, GTP => THF (M00126)
Thiamine biosynthesis, prokaryotes, AIR (+ DXP/tyrosine) => TMP/TPP (M00127)
Adenine ribonucleotide biosynthesis, IMP => ADP,ATP (M00049)
De novo pyrimidine biosynthesis, glutamine (+ PRPP) => UMP (M00051)
Pyrimidine ribonucleotide biosynthesis, UMP => UDP/UTP,CDP/CTP (M00052)
NAD biosynthesis, aspartate => quinolinate => NAD (M00115)
Menaquinone biosynthesis, chorismate (+ polyprenyl-PP) => menaquinol (M00116)
Ubiquinone biosynthesis, prokaryotes, chorismate (+ polyprenyl-PP) => ubiquinol (M00117)
Glutathione biosynthesis, glutamate => glutathione (M00118)
Pantothenate biosynthesis, valine/L-aspartate => pantothenate (M00119)
Coenzyme A biosynthesis, pantothenate => CoA (M00120)
Heme biosynthesis, plants and bacteria, glutamate => heme (M00121)
Biotin biosynthesis, pimeloyl-ACP/CoA => biotin (M00123)
Pyridoxal phosphate biosynthesis, erythrose-4P => pyridoxal-P (M00124)
Pimeloyl-ACP biosynthesis, BioC-BioH pathway, malonyl-ACP => pimeloyl-ACP (M00572)
Siroheme biosynthesis, glutamyl-tRNA => siroheme (M00846)
Lipoic acid biosynthesis, plants and bacteria, octanoyl-ACP => dihydrolipoyl-E2/H (M00881)
Molybdenum cofactor biosynthesis, GTP => molybdenum cofactor (M00880)
Ubiquinone biosynthesis, O2-independent, prokaryotes, chorismate (+ polyprenyl-PP) => ubiquinol (M00989)
